KBase model GCF_000019685.1: Fatty Acid Degradation
Organism: Borrelia duttonii Ly
3 reactions and 9 genes.
The model file names no subsystems; reactions are grouped by the subsystem or pathway that their identifiers have in BiGG, VMH, KEGG or MetaCyc, so a group may be only a fragment of its pathway.

1. Acetyl-CoA:acetyl-CoA C-acetyltransferase (rxn00178_c0), EC 2.3.1.9
   2 Acetyl-CoA <=> CoA + Acetoacetyl-CoA  (cytosol)
   Genes: BDU_RS00555 or BDU_RS00555

2. (S)-3-Hydroxybutanoyl-CoA hydro-lyase (rxn02167_c0), EC 4.2.1.-, 4.2.1.17, 4.2.1.55
   (S)-3-Hydroxybutyryl-CoA <=> H2O + Crotonyl-CoA  (cytosol)
   Genes: BDU_RS04460 and BDU_RS04455 and BDU_RS04465 and BDU_RS04450 and BDU_RS07420 and BDU_RS04445 and BDU_RS04470 and BDU_RS04440

3. Fatty acid oxidation (double bond on odd num. carbon), peroxisomal (rxn09467_c0)
   8 NADH + 9 Acetyl-CoA + 7 H2O2 + 9 H+ => 8 H2O + 8 NAD + 7 O2 + 8 CoA + Octadecenoyl-CoA  (cytosol)